One subsystem of Homo sapiens (matthiaskoenig/cy3sbml), a genome-scale metabolic model of Homo sapiens: 15 reactions and 19 genes.

1. L-Tryptophan,tetrahydrobiopterin:oxygen oxidoreductase (5-hydroxylating)
   O2 + Tetrahydrobiopterin + L-Tryptophan → 5htrp c + Thbpt4acam c  (cytosol)
   Genes: TPH2 or TPH1

2. 5-Hydroxy-L-tryptophan decarboxy-lyase, EC 4.1.1.28
   5htrp c + H+ → CO2 + Srtn c  (cytosol)
   Genes: DDC

3. 5-Hydroxytryptamine:oxygen oxidoreductase(deaminating)(flavin-containing), EC 1.4.3.21, 1.4.3.22, 1.4.3.4
   H2O + O2 + Srtn c → 5hoxindact c + Hydrogen peroxide + Ammonium  (cytosol)
   Genes: MAOA or MAOB

4. 5-Hydroxyindoleacetaldehyde:NAD+ oxidoreductase, EC 1.2.1.3
   5hoxindact c + H2O + NAD+ → 5hoxindoa c + 2 H+ + NADH  (cytosol)
   Genes: ALDH1A1 or ALDH3A2 or ALDH9A1

5. S-Adenosyl-L-methionine:N-acetylserotonin O-methyltransferase, EC 2.1.1.4
   5hoxindoa c + S-Adenosyl-L-methionine → 5-Methoxyindoleacetate + S-Adenosyl-L-homocysteine + H+  (cytosol)
   Genes: ASMT

6. Glutaryl-CoA dehydrogenase (mitochondria), EC 1.3.8.6, 1.3.99.7
   FAD + Glutaryl-CoA + H+ → Crotonoyl-CoA + CO2 + FADH2  (mitochondria)
   Genes: GCDH

7. 3-Hydroxybutanoyl-CoA hydro-lyase, mitochondria, EC 4.2.1.150, 4.2.1.17, 4.2.1.55
   (S)-3-Hydroxybutanoyl-CoA ⇌ Crotonoyl-CoA + H2O  (mitochondria)
   Genes: AUH and HADHB and ECHS1 and HADHA

8. Acetyl CoA C acetyltransferase  mitochondrial, EC 2.3.1.9
   2 Acetyl-CoA ⇌ Acetoacetyl-CoA + CoA  (mitochondria)
   Genes: HADHA and HADHB and ACAT1

9. 3-Hydroxybutanoyl-CoA:NAD+ oxidoreductase, mitochondria, EC 1.1.1.35
   Acetoacetyl-CoA + H+ + NADH ⇌ (S)-3-Hydroxybutanoyl-CoA + NAD+  (mitochondria)
   Genes: HSD17B10 and HADHB and HADH and HADHA

10. Acetyl-CoA C-acetyltransferase, EC 2.3.1.9
   2 Acetyl-CoA ⇌ Acetoacetyl-CoA + CoA  (cytosol)
   Genes: ACAT2

11. Acetyl-CoA C-acetyltransferase, EC 2.3.1.9
   2 Acetyl-CoA ⇌ Acetoacetyl-CoA + CoA  (cytosol)
   Genes: ACAT2

12. 2-oxoadipate shuttle (cytosol/mitochondria)
   2 Oxoadipate C6H6O5 [cytosol] + 2-Oxoglutarate [mitochondria] ⇌ 2 Oxoadipate C6H6O5 [mitochondria] + 2-Oxoglutarate [cytosol]
   Genes: SLC25A21

13. L-Tryptophan decarboxy-lyase, EC 4.1.1.28
   H+ + L-Tryptophan → CO2 + Trypta c  (cytosol)
   Genes: DDC

14. Tryptamine:oxygen oxidoreductase(deaminating)(flavin-containing), EC 1.4.3.21, 1.4.3.22, 1.4.3.4
   H2O + O2 + Trypta c → Hydrogen peroxide + Indole 3 acetaldehyde C10H9NO + Ammonium  (cytosol)
   Genes: MAOA or MAOB

15. Aldehyde dehydrogenase (indole-3-acetaldehyde, NAD), EC 1.2.1.3
   H2O + Indole 3 acetaldehyde C10H9NO + NAD+ → 2 H+ + Indole 3 acetate C10H8NO2 + NADH  (cytosol)
   Genes: ALDH3A2 or ALDH1A1 or ALDH9A1

Subsystem: Tryptophan metabolism